One subsystem of Path2Models BMID000000142559, a genome-scale metabolic model of Clostridium acidurici (strain ATCC 7906 / DSM 604 / KCTC 5404 / 9a): 13 reactions and 13 genes.
The model assigns no subsystems; reactions are grouped by the KEGG pathway of their KEGG reaction, so a group may be only a fragment of its pathway. Arrows are two-way because the pipeline did not curate directions.

reaction | equation | compartment | EC | gene rule | PMID
N-Methylhistamine:oxygen oxidoreductase (deaminating) (copper-containing) | H2O + N(tele)-methylhistaminium + dioxygen <=> NH4(+) + hydrogen peroxide + 1-methylimidazole-4-acetaldehyde | intracellular | 1.4.3.4 | Curi_c01640 | -
1-(5-phospho-D-ribosyl)-ATP:diphosphate phospho-alpha-D-ribosyl-transferase | ATP + 5-phosphoribosyl diphosphate <=> diphosphate(3-) + 1-(5-phospho-D-ribosyl)-ATP | intracellular | 2.4.2.17 | Curi_c17580 or Curi_c17590 | -
Phosphoribosyl-ATP pyrophosphohydrolase | H(+) + diphosphate(3-) + 1-(5-phosphoribosyl)-5'-AMP <=> 1-(5-phospho-D-ribosyl)-ATP + H2O | intracellular | 3.6.1.31 | Curi_c17510 or Curi_c17520 | -
D-erythro-1-(Imidazol-4-yl)glycerol 3-phosphate hydro-lyase | 3-(imidazol-4-yl)-2-oxopropyl phosphate(2-) + H2O <=> D-erythro-1-(imidazol-4-yl)glycerol 3-phosphate(2-) | intracellular | 4.2.1.19 | Curi_c17560 | -
R04558 | H(+) + D-erythro-1-(imidazol-4-yl)glycerol 3-phosphate(2-) + 5-amino-1-(5-phospho-D-ribosyl)imidazole-4-carboxamide(2-) + L-glutamate <=> 5-[(5-phospho-1-deoxy-D-ribulos-1-ylimino)methylamino]-1-(5-phospho-D-ribosyl)imidazole-4-carboxamide + L-glutamine zwitterion | intracellular | 2.4.2.-, 4.1.3.- | Curi_c17530 or Curi_c17550 | -
N-(5'-Phospho-D-ribosylformimino)-5-amino-1- (5''-phospho-D-ribosyl)-4-imidazolecarboxamide ketol-isomerase | 1-(5-phospho-D-ribosyl)-5-[(5-phospho-D-ribosylamino)methylideneamino]imidazole-4-carboxamide(4-) <=> 5-[(5-phospho-1-deoxy-D-ribulos-1-ylimino)methylamino]-1-(5-phospho-D-ribosyl)imidazole-4-carboxamide | intracellular | 5.3.1.16 | Curi_c17540 | -
1-(5-phospho-D-ribosyl)-AMP 1,6-hydrolase | 1-(5-phospho-D-ribosyl)-5-[(5-phospho-D-ribosylamino)methylideneamino]imidazole-4-carboxamide(4-) <=> 1-(5-phosphoribosyl)-5'-AMP + H2O | intracellular | 3.5.4.19 | Curi_c17520 | -
5-Formiminotetrahydrofolate:L-glutamate N-formiminotransferase | L-glutamate + 5-formimidoyltetrahydrofolate(2-) <=> N-formimidoyl-L-glutamate(1-) + (6S)-5,6,7,8-tetrahydrofolate | intracellular | 2.1.2.5, 4.3.1.4 | Curi_c03010 | -
N-Formimino-L-glutamate formiminohydrolase | H2O + N-formimidoyl-L-glutamate(1-) <=> formamide + L-glutamate | intracellular | 3.5.3.8 | Curi_c03010 | -
5-Amino-2-oxopentanoate:2-oxoglutarate aminotransferase | 3-(imidazol-4-yl)-2-oxopropyl phosphate(2-) + L-glutamate <=> L-histidinol phosphate(1-) + 2-oxoglutarate | intracellular | 2.6.1.9 | Curi_c28650 | -
L-Histidinol-phosphate phosphohydrolase | L-histidinol(1+) + phosphate <=> L-histidinol phosphate(1-) + H2O | intracellular | 3.1.3.15 | Curi_c09770 | -
L-histidinal:NAD+ oxidoreductase | H2O + L-histidinal + NAD(+) <=> 2 H(+) + NADH(2-) + L-histidine zwitterion | intracellular | 1.1.1.23 | Curi_c17570 | -
L-Histidinol:NAD+ oxidoreductase | H(+) + NADH(2-) + L-histidinal <=> L-histidinol(1+) + NAD(+) | intracellular | 1.1.1.23 | Curi_c17570 | -

Genes: Curi_c03010, Curi_c01640, Curi_c17580, Curi_c17590, Curi_c17570, Curi_c09770, Curi_c28650, Curi_c17560, Curi_c17540, Curi_c17520, Curi_c17510, Curi_c17530, Curi_c17550

Subsystem: Histidine metabolism